One subsystem of Pseudomonas_E_sp_S3_bc03_testmultiplegenomes (TheMEMOLab/SalmonMicrobialGenomeAtlas_SMGA), a genome-scale metabolic model of an organism or community that the file does not name: 10 reactions and 6 genes.
The model file names no subsystems; reactions are grouped by the subsystem or pathway that their identifiers have in BiGG, VMH, KEGG or MetaCyc, so a group may be only a fragment of its pathway.

- CTP + 2-C-methyl-D-erythritol 4-phosphate → Diphosphate + 4-(cytidine 5'-diphospho)-2-C-methyl-D-erythritol in the cytosol. CTP 2 C Methyl D erythritol 4 phosphate cytidylyltransferase (EC 2.7.7.60), encoded by Pseudomonas_E_sp._S3_bc03__testmultiplegenomes.RAST.CDS.1535.
- ATP + 4-(cytidine 5'-diphospho)-2-C-methyl-D-erythritol → H+ + ADP + 2-phospho-4-(cytidine 5'-diphospho)-2-C-methyl-D-erythritol in the cytosol. ATP 4 Cytidine 5 diphospho 2 C methyl D erythritol 2 phosphotransferase (EC 2.7.1.148), encoded by Pseudomonas_E_sp._S3_bc03__testmultiplegenomes.RAST.CDS.3796.
- 2-phospho-4-(cytidine 5'-diphospho)-2-C-methyl-D-erythritol ⇌ CMP + 2-C-methyl-D-erythritol 2,4-cyclodiphosphate in the cytosol. 2 Phospho 4 cytidine 5 diphospho 2 C methyl D erythritol CMP lyase cyclizing (EC 4.6.1.12), encoded by Pseudomonas_E_sp._S3_bc03__testmultiplegenomes.RAST.CDS.1531.
- NADP+ + 2-C-methyl-D-erythritol 4-phosphate ⇌ H+ + NADPH + 1-deoxy-D-xylulose 5-phosphate in the cytosol. 1 Deoxy D xylulose 5 phosphate isomeroreductase (EC 1.1.1.267), encoded by Pseudomonas_E_sp._S3_bc03__testmultiplegenomes.RAST.CDS.1553.
- H+ + NADPH + 1-hydroxy-2-methyl-2-(E)-butenyl 4-diphosphate → H2O + NADP+ + Isopentenyl diphosphate in the cytosol. isopentenyl diphosphate NADP plus oxidoreductase (EC 1.17.1.2), encoded by Pseudomonas_E_sp._S3_bc03__testmultiplegenomes.RAST.CDS.3686.
- Dimethylallyl diphosphate + Isopentenyl diphosphate → H+ + Diphosphate + Geranyl diphosphate in the cytosol. GPPSYN RXN (EC 2.5.1.1), encoded by unknown gene.
- Isopentenyl diphosphate + Geranyl diphosphate → H+ + Diphosphate + Farnesyl diphosphate in the cytosol. Geranyl diphosphate isopentenyl diphosphate geranyltrans transferase (EC 2.5.1.10), encoded by Pseudomonas_E_sp._S3_bc03__testmultiplegenomes.RAST.CDS.3521.
- 4 Isopentenyl diphosphate + Farnesyl diphosphate → 4 H+ + 4 Diphosphate + All-trans-Heptaprenyl diphosphate in the cytosol. 2E 6E farnesyl diphosphate isopentenyl diphosphate farnesyltranstransferase adding 4 isopentenyl units (EC 2.5.1.30), encoded by unknown gene.
- 7 Isopentenyl diphosphate + Trans,trans,cis-Geranylgeranyl diphosphate → 7 H+ + 7 Diphosphate + Undecaprenyl diphosphate in the cytosol. 2E 6E farnesyl diphosphate isopentenyl diphosphate cistransferase adding 8 isopentenyl units (EC 2.5.1.31), encoded by unknown gene.
- H+ + NADH + 1-hydroxy-2-methyl-2-(E)-butenyl 4-diphosphate → H2O + NAD+ + Dimethylallyl diphosphate in the cytosol. R08210 (EC 1.17.1.2), encoded by Pseudomonas_E_sp._S3_bc03__testmultiplegenomes.RAST.CDS.3686.

Genes: Pseudomonas_E_sp._S3_bc03__testmultiplegenomes.RAST.CDS.3521, Pseudomonas_E_sp._S3_bc03__testmultiplegenomes.RAST.CDS.1535, Pseudomonas_E_sp._S3_bc03__testmultiplegenomes.RAST.CDS.3796, Pseudomonas_E_sp._S3_bc03__testmultiplegenomes.RAST.CDS.1531, Pseudomonas_E_sp._S3_bc03__testmultiplegenomes.RAST.CDS.1553, Pseudomonas_E_sp._S3_bc03__testmultiplegenomes.RAST.CDS.3686

Subsystem: Terpenoid backbone biosynthesis